A KEGG organism pathway
Organism: Photobacterium ganghwense (Prokaryotes > Bacteria > other Gammaproteobacteria > Photobacterium)
Projected from a reference pathway through KEGG orthologs, so not all of it need apply to this organism.
Only part of this genome's gene assignments is listed here.

[Reaction sequence 1]
1. Pyruvate => (S)-2-Acetolactate. (S)-2-Acetolactate + CO2 <=> 2 Pyruvate (R00226, EC 2.2.1.6). Catalysed by acetolactate synthase I/II/III large subunit: FH974_13855, FH974_15805; acetolactate synthase I/III small subunit: ilvN (FH974_13850); acetolactate synthase II small subunit: ilvM (FH974_15810).
2. (S)-2-Acetolactate <=> 3-Hydroxy-3-methyl-2-oxobutanoic acid (R05071, EC 1.1.1.86). Catalysed by ketol-acid reductoisomerase: ilvC (FH974_15620).
3. 3-Hydroxy-3-methyl-2-oxobutanoic acid => (R)-2,3-Dihydroxy-3-methylbutanoate. (R)-2,3-Dihydroxy-3-methylbutanoate + NADP+ <=> 3-Hydroxy-3-methyl-2-oxobutanoic acid + NADPH + H+ (R04440, EC 1.1.1.86). Catalysed by ketol-acid reductoisomerase: ilvC.
Alternative to steps 2-3: (S)-2-Acetolactate => (R)-2,3-Dihydroxy-3-methylbutanoate. (R)-2,3-Dihydroxy-3-methylbutanoate + NADP+ <=> (S)-2-Acetolactate + NADPH + H+ (R04439, EC 1.1.1.86). Catalysed by ketol-acid reductoisomerase: ilvC.
4. (R)-2,3-Dihydroxy-3-methylbutanoate => 3-Methyl-2-oxobutanoic acid. (R)-2,3-Dihydroxy-3-methylbutanoate <=> 3-Methyl-2-oxobutanoic acid + H2O (R04441, EC 4.2.1.9). Catalysed by dihydroxy-acid dehydratase: ilvD (FH974_15820).
5. 3-Methyl-2-oxobutanoic acid <=> L-Valine. L-Valine + 2-Oxoglutarate <=> 3-Methyl-2-oxobutanoic acid + L-Glutamate (R01214, EC 2.6.1.42). Catalysed by branched-chain amino acid aminotransferase: ilvE (FH974_15815).
6. New starting compound: 2-Oxobutanoate => (S)-2-Aceto-2-hydroxybutanoate. Pyruvate + 2-Oxobutanoate <=> (S)-2-Aceto-2-hydroxybutanoate + CO2 (R08648, EC 2.2.1.6). Catalysed by acetolactate synthase I/II/III large subunit: FH974_13855, FH974_15805; acetolactate synthase I/III small subunit: ilvN; acetolactate synthase II small subunit: ilvM.
7. (S)-2-Aceto-2-hydroxybutanoate <=> (R)-3-Hydroxy-3-methyl-2-oxopentanoate (R05069, EC 1.1.1.86). Catalysed by ketol-acid reductoisomerase: ilvC.
8. (R)-3-Hydroxy-3-methyl-2-oxopentanoate => (R)-2,3-Dihydroxy-3-methylpentanoate. (R)-2,3-Dihydroxy-3-methylpentanoate + NADP+ <=> (R)-3-Hydroxy-3-methyl-2-oxopentanoate + NADPH + H+ (R05068, EC 1.1.1.86). Catalysed by ketol-acid reductoisomerase: ilvC.
9. (R)-2,3-Dihydroxy-3-methylpentanoate => (S)-3-Methyl-2-oxopentanoic acid. (R)-2,3-Dihydroxy-3-methylpentanoate <=> (S)-3-Methyl-2-oxopentanoic acid + H2O (R05070, EC 4.2.1.9). Catalysed by dihydroxy-acid dehydratase: ilvD.
10. (S)-3-Methyl-2-oxopentanoic acid <=> L-Isoleucine. L-Isoleucine + 2-Oxoglutarate <=> (S)-3-Methyl-2-oxopentanoic acid + L-Glutamate (R02199, EC 2.6.1.42). Catalysed by branched-chain amino acid aminotransferase: ilvE.

[Reaction sequence 2]
1. Oxaloacetate + Acetyl-CoA => Citrate. Citrate + CoA <=> Acetyl-CoA + H2O + Oxaloacetate (R00351, EC 2.3.3.1, 2.3.3.5). Catalysed by citrate synthase: FH974_04700; 2-methylcitrate synthase: prpC (FH974_06115), prpC (FH974_18245).
2. Citrate => Isocitrate. Citrate <=> cis-Aconitate + H2O (R01325, EC 4.2.1.3). Catalysed by aconitate hydratase: acnA (FH974_19995), acnA (FH974_25935); aconitate hydratase 2 / 2-methylisocitrate dehydratase: acnB (FH974_01965). Then: Isocitrate <=> cis-Aconitate + H2O (R01900, EC 4.2.1.3). Catalysed by aconitate hydratase: acnA; aconitate hydratase 2 / 2-methylisocitrate dehydratase: acnB. Alternatively: Citrate <=> Isocitrate (R01324, EC 4.2.1.3). Catalysed by aconitate hydratase: acnA; aconitate hydratase 2 / 2-methylisocitrate dehydratase: acnB.
3. Isocitrate => 2-Oxoglutarate. Isocitrate + NADP+ <=> Oxalosuccinate + NADPH + H+ (R01899, EC 1.1.1.42). Catalysed by isocitrate dehydrogenase: icd (FH974_10420). Then: Oxalosuccinate <=> 2-Oxoglutarate + CO2 (R00268, EC 1.1.1.42). Catalysed by isocitrate dehydrogenase: icd. Alternatively: Isocitrate + NADP+ <=> 2-Oxoglutarate + CO2 + NADPH + H+ (R00267, EC 1.1.1.42). Catalysed by isocitrate dehydrogenase: icd.

[Reaction sequence 3]
1. 3-Methyl-2-oxobutanoic acid + Acetyl-CoA => alpha-Isopropylmalate. alpha-Isopropylmalate + CoA <=> Acetyl-CoA + 3-Methyl-2-oxobutanoic acid + H2O (R01213, EC 2.3.3.13). Catalysed by 2-isopropylmalate synthase: leuA (FH974_13885).
2. alpha-Isopropylmalate => (2R,3S)-3-Isopropylmalate. alpha-Isopropylmalate <=> 2-Isopropylmaleate + H2O (R03968, EC 4.2.1.33). Catalysed by 3-isopropylmalate/(R)-2-methylmalate dehydratase large subunit: leuC (FH974_13895); 3-isopropylmalate/(R)-2-methylmalate dehydratase small subunit: leuD (FH974_13900). Then: (2R,3S)-3-Isopropylmalate <=> 2-Isopropylmaleate + H2O (R04001, EC 4.2.1.33). Catalysed by 3-isopropylmalate/(R)-2-methylmalate dehydratase large subunit: leuC; 3-isopropylmalate/(R)-2-methylmalate dehydratase small subunit: leuD.
3. (2R,3S)-3-Isopropylmalate => 4-Methyl-2-oxopentanoate. (2R,3S)-3-Isopropylmalate + NAD+ <=> (2S)-2-Isopropyl-3-oxosuccinate + NADH + H+ (R04426, EC 1.1.1.85). Catalysed by 3-isopropylmalate dehydrogenase: leuB (FH974_13890). Then: 4-Methyl-2-oxopentanoate + CO2 <=> (2S)-2-Isopropyl-3-oxosuccinate (R01652). Non-enzymatic.

[Reaction sequence 4]
1. L-Aspartate => 4-Phospho-L-aspartate. ATP + L-Aspartate <=> ADP + 4-Phospho-L-aspartate (R00480, EC 2.7.2.4). Catalysed by aspartate kinase: lysC (FH974_01460), FH974_02625, FH974_24520.
2. 4-Phospho-L-aspartate => L-Aspartate 4-semialdehyde. L-Aspartate 4-semialdehyde + Orthophosphate + NADP+ <=> 4-Phospho-L-aspartate + NADPH + H+ (R02291, EC 1.2.1.11). Catalysed by aspartate-semialdehyde dehydrogenase: asd (FH974_10630), FH974_11240.
3. L-Aspartate 4-semialdehyde => L-2,4-Diaminobutanoate. L-Glutamate + L-Aspartate 4-semialdehyde <=> 2-Oxoglutarate + L-2,4-Diaminobutanoate (R06977, EC 2.6.1.76). Catalysed by diaminobutyrate-2-oxoglutarate transaminase: FH974_09555, ectB (FH974_24510).
4. L-2,4-Diaminobutanoate => N(gamma)-Acetyldiaminobutyrate. L-2,4-Diaminobutanoate + Acetyl-CoA <=> N(gamma)-Acetyldiaminobutyrate + CoA (R06978, EC 2.3.1.178). Catalysed by L-2,4-diaminobutyric acid acetyltransferase: ectA (FH974_24505).
5. N(gamma)-Acetyldiaminobutyrate => Ectoine. N(gamma)-Acetyldiaminobutyrate <=> H2O + Ectoine (R06979, EC 4.2.1.108). Catalysed by L-ectoine synthase: FH974_17705, FH974_24515.

[Reaction sequence 5]
1. Pyruvate + Thiamin diphosphate => 2-(alpha-Hydroxyethyl)thiamine diphosphate. Pyruvate + Thiamin diphosphate <=> 2-(alpha-Hydroxyethyl)thiamine diphosphate + CO2 (R00014, EC 1.2.4.1, 2.2.1.6). Catalysed by pyruvate dehydrogenase E1 component subunit alpha: pdhA (FH974_23250); pyruvate dehydrogenase E1 component subunit beta: FH974_23255; pyruvate dehydrogenase E1 component: aceE (FH974_01945); acetolactate synthase I/II/III large subunit: FH974_13855, FH974_15805; acetolactate synthase I/III small subunit: ilvN; acetolactate synthase II small subunit: ilvM.
2. 2-(alpha-Hydroxyethyl)thiamine diphosphate + Enzyme N6-(lipoyl)lysine <=> [Dihydrolipoyllysine-residue acetyltransferase] S-acetyldihydrolipoyllysine + Thiamin diphosphate (R03270, EC 1.2.4.1). Catalysed by pyruvate dehydrogenase E1 component subunit alpha: pdhA; pyruvate dehydrogenase E1 component subunit beta: FH974_23255; pyruvate dehydrogenase E1 component: aceE.
3. [Dihydrolipoyllysine-residue acetyltransferase] S-acetyldihydrolipoyllysine => Acetyl-CoA + Enzyme N6-(dihydrolipoyl)lysine. Acetyl-CoA + Enzyme N6-(dihydrolipoyl)lysine <=> CoA + [Dihydrolipoyllysine-residue acetyltransferase] S-acetyldihydrolipoyllysine (R02569, EC 2.3.1.12). Catalysed by pyruvate dehydrogenase E2 component (dihydrolipoyllysine-residue acetyltransferase): aceF (FH974_01950), FH974_23260.
Alternative to steps 1-3: Pyruvate => Acetyl-CoA. Pyruvate + CoA + NAD+ <=> Acetyl-CoA + CO2 + NADH + H+ (R00209, EC 1.2.1.104). Catalysed by pyruvate dehydrogenase E1 component subunit alpha: pdhA; pyruvate dehydrogenase E1 component subunit beta: FH974_23255; pyruvate dehydrogenase E1 component: aceE; dihydrolipoyl dehydrogenase: FH974_01040, lpdA (FH974_01955); pyruvate dehydrogenase E2 component (dihydrolipoyllysine-residue acetyltransferase): aceF, FH974_23260. Alternatively: 2 Reduced ferredoxin + Acetyl-CoA + CO2 + 2 H+ <=> 2 Oxidized ferredoxin + Pyruvate + CoA (R01196, EC 1.2.7.1). Catalysed by pyruvate-ferredoxin/flavodoxin oxidoreductase: nifJ (FH974_10645). Alternatively: Pyruvate + CoA + Oxidized flavodoxin <=> Acetyl-CoA + CO2 + Reduced flavodoxin (R10866, EC 1.2.8.1). Catalysed by pyruvate-ferredoxin/flavodoxin oxidoreductase: nifJ.
4. Enzyme N6-(dihydrolipoyl)lysine => Enzyme N6-(lipoyl)lysine. Enzyme N6-(dihydrolipoyl)lysine + NAD+ <=> Enzyme N6-(lipoyl)lysine + NADH + H+ (R07618, EC 1.8.1.4). Catalysed by dihydrolipoyl dehydrogenase: FH974_01040, lpdA.

[Reaction sequence 6 (genes listed for only part of it)]
1. L-Glutamate => N-Acetyl-L-glutamate. Acetyl-CoA + L-Glutamate <=> CoA + N-Acetyl-L-glutamate (R00259, EC 2.3.1.1). Catalysed by argininosuccinate lyase / amino-acid N-acetyltransferase: argH (FH974_01030); amino-acid N-acetyltransferase: argA (FH974_02930).
2. N-Acetyl-L-glutamate => N-Acetyl-L-glutamate 5-phosphate. ATP + N-Acetyl-L-glutamate <=> ADP + N-Acetyl-L-glutamate 5-phosphate (R02649, EC 2.7.2.8). Catalysed by acetylglutamate kinase: argB (FH974_01020).
3. N-Acetyl-L-glutamate 5-phosphate => N-Acetyl-L-glutamate 5-semialdehyde. N-Acetyl-L-glutamate 5-semialdehyde + Orthophosphate + NADP+ <=> N-Acetyl-L-glutamate 5-phosphate + NADPH + H+ (R03443, EC 1.2.1.38). Catalysed by N-acetyl-gamma-glutamyl-phosphate reductase: argC (FH974_01015).
4. N-Acetyl-L-glutamate 5-semialdehyde => N-Acetylornithine. N-Acetylornithine + 2-Oxoglutarate <=> N-Acetyl-L-glutamate 5-semialdehyde + L-Glutamate (R02283, EC 2.6.1.11). Catalysed by acetylornithine/N-succinyldiaminopimelate aminotransferase: FH974_01130.
5. N-Acetylornithine => L-Ornithine. Reaction R00669 or R02282.

[Reaction sequence 7 (genes listed for only part of it)]
1. Pyruvate => (R)-2-Methylmalate. Reaction R07399.
2. (R)-2-Methylmalate => 2-Methylmaleate. (R)-2-Methylmalate <=> 2-Methylmaleate + H2O (R03896, EC 4.2.1.35). Catalysed by 3-isopropylmalate/(R)-2-methylmalate dehydratase large subunit: leuC; 3-isopropylmalate/(R)-2-methylmalate dehydratase small subunit: leuD.
3. 2-Methylmaleate => D-erythro-3-Methylmalate. 2-Methylmaleate + H2O <=> D-erythro-3-Methylmalate (R03898, EC 4.2.1.35). Catalysed by 3-isopropylmalate/(R)-2-methylmalate dehydratase large subunit: leuC; 3-isopropylmalate/(R)-2-methylmalate dehydratase small subunit: leuD.
4. D-erythro-3-Methylmalate => 2-Oxobutanoate. 2-Oxobutanoate + CO2 + NADH + H+ <=> D-erythro-3-Methylmalate + NAD+ (R00994, EC 1.1.1.85). Catalysed by 3-isopropylmalate dehydrogenase: leuB.

[Further reactions]
2-Oxoglutarate <=> L-Glutamate. L-Alanine + 2-Oxoglutarate <=> Pyruvate + L-Glutamate (R00258, EC 2.6.1.2). Catalysed by alanine-synthesizing transaminase: FH974_11090.
Links 2-Oxoglutarate + L-Phenylalanine and L-Glutamate + Phenylpyruvate. L-Phenylalanine + 2-Oxoglutarate <=> Phenylpyruvate + L-Glutamate (R00694, EC 2.6.1.1). Catalysed by aspartate aminotransferase: FH974_21965.
Links 2-Oxoglutarate + L-Tyrosine and L-Glutamate + 3-(4-Hydroxyphenyl)pyruvate. L-Tyrosine + 2-Oxoglutarate <=> 3-(4-Hydroxyphenyl)pyruvate + L-Glutamate (R00734, EC 2.6.1.1). Catalysed by aspartate aminotransferase: FH974_21965.
2-Oxoglutarate => Succinyl-CoA. 2-Oxoglutarate + CoA + NAD+ <=> Succinyl-CoA + CO2 + NADH + H+ (R08549, EC 1.2.1.105). Catalysed by 2-oxoglutarate dehydrogenase E1 component: sucA (FH974_04725); dihydrolipoyl dehydrogenase: FH974_01040, lpdA; 2-oxoglutarate dehydrogenase E2 component (dihydrolipoamide succinyltransferase): odhB (FH974_04730).
2-Oxoadipate => Glutaryl-CoA. 2-Oxoadipate + CoA + NAD+ <=> Glutaryl-CoA + CO2 + NADH + H+ (R01933, EC 1.2.1.-). Catalysed by dihydrolipoyl dehydrogenase: FH974_01040, lpdA; 2-oxoglutarate dehydrogenase E2 component (dihydrolipoamide succinyltransferase): odhB.
3-Methyl-2-oxobutanoic acid => 2-Methylpropanoyl-CoA. 3-Methyl-2-oxobutanoic acid + CoA + NAD+ <=> 2-Methylpropanoyl-CoA + CO2 + NADH + H+ (R01210, EC 1.2.1.25). Catalysed by 2-oxoisovalerate dehydrogenase E1 component subunit alpha: pdhA (FH974_20975); 2-oxoisovalerate dehydrogenase E1 component subunit beta: FH974_20980; dihydrolipoyl dehydrogenase: FH974_01040, lpdA; 2-oxoisovalerate dehydrogenase E2 component (dihydrolipoyl transacylase): FH974_20985.
2-Oxobutanoate <=> (S)-2-Aminobutanoate. (S)-2-Aminobutanoate + 2-Oxoglutarate <=> 2-Oxobutanoate + L-Glutamate (R10991, EC 2.6.1.42). Catalysed by branched-chain amino acid aminotransferase: ilvE.
(S)-3-Methyl-2-oxopentanoic acid => (S)-2-Methylbutanoyl-CoA. (S)-3-Methyl-2-oxopentanoic acid + CoA + NAD+ <=> (S)-2-Methylbutanoyl-CoA + CO2 + NADH + H+ (R03171, EC 1.2.1.25). Catalysed by 2-oxoisovalerate dehydrogenase E1 component subunit alpha: pdhA; 2-oxoisovalerate dehydrogenase E1 component subunit beta: FH974_20980; dihydrolipoyl dehydrogenase: FH974_01040, lpdA; 2-oxoisovalerate dehydrogenase E2 component (dihydrolipoyl transacylase): FH974_20985.
Oxaloacetate <=> L-Aspartate. L-Aspartate + 2-Oxoglutarate <=> Oxaloacetate + L-Glutamate (R00355, EC 2.6.1.1). Catalysed by aspartate aminotransferase: FH974_21965.
alpha-Isopropylmalate => (2R,3S)-3-Isopropylmalate. (2R,3S)-3-Isopropylmalate <=> alpha-Isopropylmalate (R10170, EC 4.2.1.33). Catalysed by 3-isopropylmalate/(R)-2-methylmalate dehydratase large subunit: leuC; 3-isopropylmalate/(R)-2-methylmalate dehydratase small subunit: leuD.
(2R,3S)-3-Isopropylmalate => 4-Methyl-2-oxopentanoate. (2R,3S)-3-Isopropylmalate + NAD+ <=> 4-Methyl-2-oxopentanoate + CO2 + NADH + H+ (R10052, EC 1.1.1.85). Catalysed by 3-isopropylmalate dehydrogenase: leuB.
4-Methyl-2-oxopentanoate <=> L-Leucine. L-Leucine + 2-Oxoglutarate <=> 4-Methyl-2-oxopentanoate + L-Glutamate (R01090, EC 2.6.1.42). Catalysed by branched-chain amino acid aminotransferase: ilvE.
4-Methyl-2-oxopentanoate => 3-Methylbutanoyl-CoA. 4-Methyl-2-oxopentanoate + CoA + NAD+ <=> 3-Methylbutanoyl-CoA + CO2 + NADH + H+ (R01651, EC 1.2.1.25). Catalysed by 2-oxoisovalerate dehydrogenase E1 component subunit alpha: pdhA; 2-oxoisovalerate dehydrogenase E1 component subunit beta: FH974_20980; dihydrolipoyl dehydrogenase: FH974_01040, lpdA; 2-oxoisovalerate dehydrogenase E2 component (dihydrolipoyl transacylase): FH974_20985.
L-Alanine <=> Pyruvate. L-Alanine + Glyoxylate <=> Pyruvate + Glycine (R00369, EC 2.6.1.44). Catalysed by alanine-glyoxylate transaminase / serine-glyoxylate transaminase / serine-pyruvate transaminase: FH974_01465.
2-(2'-Methylthio)ethylmalic acid <=> 3-(2'-Methylthio)ethylmalic acid (R08620, EC 4.2.1.170). Catalysed by 3-isopropylmalate/(R)-2-methylmalate dehydratase large subunit: leuC.
Links 2-Oxo-5-methylthiopentanoic acid and Homomethionine. 2-Oxo-5-methylthiopentanoic acid + L-Amino acid <=> Homomethionine + 2-Oxo acid (R08622, EC 2.6.1.-). Catalysed by branched-chain amino acid aminotransferase: ilvE.
2-(3'-Methylthio)propylmalic acid <=> 3-(3'-Methylthio)propylmalic acid (R08624, EC 4.2.1.170). Catalysed by 3-isopropylmalate/(R)-2-methylmalate dehydratase large subunit: leuC.
Links 2-Oxo-6-methylthiohexanoic acid and Dihomomethionine. 2-Oxo-6-methylthiohexanoic acid + L-Amino acid <=> Dihomomethionine + 2-Oxo acid (R08626, EC 2.6.1.-). Catalysed by branched-chain amino acid aminotransferase: ilvE.
2-(4'-Methylthio)butylmalic acid <=> 3-(4'-Methylthio)butylmalic acid (R08628, EC 4.2.1.170). Catalysed by 3-isopropylmalate/(R)-2-methylmalate dehydratase large subunit: leuC.
2-(5'-Methylthio)pentylmalic acid <=> 3-(5'-Methylthio)pentylmalic acid (R08634, EC 4.2.1.170). Catalysed by 3-isopropylmalate/(R)-2-methylmalate dehydratase large subunit: leuC.
2-(6'-Methylthio)hexylmalic acid <=> 3-(6'-Methylthio)hexylmalic acid (R08641, EC 4.2.1.170). Catalysed by 3-isopropylmalate/(R)-2-methylmalate dehydratase large subunit: leuC.
2-(7'-Methylthio)heptylmalic acid <=> 3-(7'-Methylthio)heptylmalic acid (R08645, EC 4.2.1.170). Catalysed by 3-isopropylmalate/(R)-2-methylmalate dehydratase large subunit: leuC.

This pathway is 2-Oxocarboxylic acid metabolism - Photobacterium ganghwense.
KEGG pathway pgh01210
Class: Pathway map

[Modules complete in this genome]
Valine/isoleucine biosynthesis, pyruvate => valine / 2-oxobutanoate => isoleucine (M00019)
Ectoine biosynthesis, aspartate => ectoine (M00033)
Citrate cycle, first carbon oxidation, oxaloacetate => 2-oxoglutarate (M00010)
Citrate cycle, second carbon oxidation, 2-oxoglutarate => oxaloacetate (M00011)
Leucine biosynthesis, 2-oxoisovalerate => 2-oxoisocaproate (M00432)
Pyruvate oxidation, pyruvate => acetyl-CoA (M00307)
